Reactions with no subsystem in an organism or community that the file does not name
Subsystem of BC05_46 (blhansen/GEM_method_review), a genome-scale metabolic model of an organism or community that the file does not name. It holds 106 reactions and 96 genes.

reaction | equation | compartment | EC | gene rule | PMID
ACOAHi: acetyl-CoA hydrolase | acetyl-CoA(4-) + H2O → acetate + coenzyme A(4-) + H+ | cytoplasm | - | HGNC:24436 | -
R_group_phosphotase_3: R group phosphotase 3 | fatty acid anion + ATP(4-) + coenzyme A(4-) + 4 H+ → fatty acyl-CoA + AMP(2-) + diphosphate(3-) | cytoplasm | - | - | -
r1488: EC:6.2.1.3 | ATP(4-) + coenzyme A(4-) + palmitoleate ⇌ palmitoleoyl-CoA(4-) + AMP(2-) + diphosphate(3-) | cytoplasm | - | - | -
r0445: Palmitoyl-CoA:L-carnitine O-palmitoyltransferase Fatty acid metabolism EC:2.3.1.21 | palmitoleoyl-CoA(4-) + (R)-carnitine ⇌ coenzyme A(4-) + O-palmitoleoylcarnitine | cytoplasm | - | - | -
RE3245C: RE3245 | H2O + oleoyl-CoA(4-) ⇌ coenzyme A(4-) + H+ + oleate | cytoplasm | - | - | -
G6PDH1rer: glucose-6-phosphate dehydrogenase, endoplasmic reticulum | D-glucopyranose 6-phosphate(2-) + NAD(1-) ⇌ 6-O-phosphonato-D-glucono-1,5-lactone(2-) + H+ + NADH(2-) | endoplasmic reticulum | - | HGNC:4795 | -
G6PDH2rer: glucose 6-phosphate dehydrogenase, endoplasmic reticulum | D-glucopyranose 6-phosphate(2-) + NADP(3-) ⇌ 6-O-phosphonato-D-glucono-1,5-lactone(2-) + H+ + NADPH(4-) | endoplasmic reticulum | - | HGNC:4057 or HGNC:4795 | -
r0781: Lanosterol,NADPH:oxygen oxidoreductase (14-methyl cleaving) Biosynthesis of steroids EC:1.14.13.70 | 2 H+ + lanosterol + 3 NADPH(4-) + 3 dioxygen ⇌ 4,4-dimethyl-5alpha-cholesta-8,14,24-trien-3beta-ol + formate + 4 H2O + 3 NADP(3-) | endoplasmic reticulum | - | HGNC:2649 | -
r1135: hydroxysteroid (17-beta) dehydrogenase 7  Biosynthesis of steroids EC:1.1.1.270 | 3-dehydro-4-methylzymosterol + H+ + NADPH(4-) ⇌ 4alpha-methylzymosterol + NADP(3-) | endoplasmic reticulum | - | HGNC:5215 | -
r1466: EC:2.3.1.86 | 4 H+ + gamma-linolenoyl-CoA(4-) + 2 malonyl-CoA(5-) + 2 NADPH(4-) + 2 dioxygen → 4 CO2 + 2 coenzyme A(4-) + all-cis-icosa-8,11,14-trienoyl-CoA + 2 H2O + 2 NADP(3-) | endoplasmic reticulum | - | - | -
H2CO3Dm: carboxylic acid dissociation | CO2 + H2O ⇌ H+ + hydrogencarbonate | mitochondrion | - | HGNC:1377 or HGNC:1378 | -
ACCOACm: Acetyl-Coa carboxylase, beta isoform | acetyl-CoA(4-) + ATP(4-) + hydrogencarbonate → ADP(3-) + H+ + malonyl-CoA(5-) + phosphate | mitochondrion | - | HGNC:85 | -
TYRTAm: tyrosine transaminase, mitochondrial | 2-oxoglutarate(2-) + L-tyrosine ⇌ 3-(4-hydroxyphenyl)pyruvate + L-glutamate(1-) | mitochondrion | - | HGNC:11573 or HGNC:4433 | -
r0022: glutathione:NAD+ oxidoreductase Glutamate metabolism EC:1.8.1.7 | 2 glutathionate(1-) + NAD(1-) ⇌ glutathione disulfide(2-) + H+ + NADH(2-) | mitochondrion | - | HGNC:4623 | -
r0178: Succinate-semialdehyde:NAD+ oxidoreductase Glutamate metabolism / Tyrosine metabolism / Butanoate metabolism EC:1.2.1.24 EC:1.2.1.16 | H2O + NAD(1-) + 4-oxobutanoate ⇌ 2 H+ + NADH(2-) + succinate(2-) | mitochondrion | - | HGNC:408 | -
r0726: (S)-Hydroxydecanoyl-CoA:NAD+ oxidoreductase Fatty acid elongation in mitochondria / Fatty acid metabolism EC:1.1.1.35 EC:1.1.1.211 | (S)-3-hydroxydecanoyl-CoA(4-) + NAD(1-) ⇌ 3-oxodecanoyl-CoA + H+ + NADH(2-) | mitochondrion | - | HGNC:4799 or (HGNC:4801 and HGNC:4803) | -
r0634: Octanoyl-CoA:acetyl-CoA C-acyltransferase Fatty acid elongation in mitochondria / Fatty acid metabolism EC:2.3.1.16 | acetyl-CoA(4-) + octanoyl-CoA(4-) ⇌ 3-oxodecanoyl-CoA + coenzyme A(4-) | mitochondrion | - | HGNC:83 or (HGNC:4801 and HGNC:4803) | -
r0556: succinyl-CoA:enzyme N6-(dihydrolipoyl)lysine S-succinyltransferase Citrate cycle (TCA cycle) EC:2.3.1.61 | dihydrolipoamide + succinyl-CoA(5-) ⇌ S(8)-succinyldihydrolipoamide + coenzyme A(4-) | mitochondrion | 2.3.1.61 | HGNC:2911 | -
RE2916M: RE2916 | 3-oxopalmitoleoyl-CoA + coenzyme A(4-) ⇌ cis-myrist-7-enoyl-CoA + acetyl-CoA(4-) | mitochondrion | - | HGNC:4801 or HGNC:4803 or HGNC:83 | -
HMGCOASim: Hydroxymethylglutaryl CoA synthase (ir) | acetoacetyl-CoA(4-) + acetyl-CoA(4-) + H2O → coenzyme A(4-) + H+ + (3S)-3-hydroxy-3-methylglutaryl-CoA | mitochondrion | - | HGNC:5008 | -
RE2917M: RE2917 | 3-oxomyrist-7-enoyl-CoA + coenzyme A(4-) ⇌ cis-laur-5-enoyl-CoA + acetyl-CoA(4-) | mitochondrion | - | HGNC:4801 or HGNC:4803 or HGNC:83 | -
RE3383M: RE3383 | 3-oxo-10(R)-hydroxy-octadeca-6E,8E,12Z-trienoate + coenzyme A(4-) ⇌ 8(R)-hydroxy-hexadeca-4E,6E,10Z-trienoate + acetyl-CoA(4-) | mitochondrion | - | HGNC:4801 or HGNC:4803 or HGNC:83 | -
RE3384M: RE3384 | 3-oxo-8(R)-hydroxy-hexadeca-6E,10Z-dienoate + coenzyme A(4-) ⇌ 6(R)-hydroxy-tetradeca-4E,8Z-dienoate + acetyl-CoA(4-) | mitochondrion | - | HGNC:4801 or HGNC:4803 or HGNC:83 | -
RE3388M: RE3388 | 3-oxo-6(R)-hydroxy-tetradec-8-cis-enoate + coenzyme A(4-) ⇌ 4(R)-hydroxy-dodec-6Z-enoate + acetyl-CoA(4-) | mitochondrion | - | HGNC:4801 or HGNC:4803 or HGNC:83 | -
RE3394M: RE3394 | 3-oxo-8(S)-hydroxy-hexadeca-6E,10Z-dienoate + coenzyme A(4-) ⇌ 6(S)-hydroxy-tetradeca-4E,8Z-dienoate + acetyl-CoA(4-) | mitochondrion | - | HGNC:4801 or HGNC:4803 or HGNC:83 | -
RE3396M: RE3396 | 3-oxo-10(S)-hydroxy-octadeca-6E,8E,12Z-trienoate + coenzyme A(4-) ⇌ 8(S)-hydroxy-hexadeca-4E,6E-10Z-trienoate + acetyl-CoA(4-) | mitochondrion | - | HGNC:4801 or HGNC:4803 or HGNC:83 | -
RE3400M: RE3400 | 3-oxo-6(S)-hydroxy-tetradec-8Z-enoate + coenzyme A(4-) ⇌ 4(S)-hydroxy-dodec-6Z-enoate + acetyl-CoA(4-) | mitochondrion | - | HGNC:4801 or HGNC:4803 or HGNC:83 | -
C60CPT2: carnitine O-hexanoyl transferase | O-hexanoylcarnitine + coenzyme A(4-) → (R)-carnitine + hexanoyl-CoA(4-) | mitochondrion | - | HGNC:2330 | -
r0129: gamma-glutamyltranspeptidase Glutathione metabolism EC:3.4.11.4 | glutathionate(1-) + H2O ⇌ L-cysteinylglycine + L-glutamate(1-) | cytoplasm | - | HGNC:4250 or HGNC:4251 or HGNC:4260 or HGNC:26891 or HGNC:4259 or HGNC:16437 or HGNC:18596 or HGNC:33426 | -
r0246: Glycerol:NADP+ oxidoreductase Glycerolipid metabolism EC:1.1.1.72 EC:1.1.1.2 | glycerol + NADP(3-) → D-glyceraldehyde + H+ + NADPH(4-) | mitochondrion | 1.1.1.2, 1.1.1.21, 1.1.1.372 | HGNC:380 or HGNC:381 | -
r0393: D-Glyceraldehyde:NAD+ oxidoreductase Glycerolipid metabolism EC:1.2.1.3 | D-glyceraldehyde + H2O + NAD(1-) → D-glycerate + 2 H+ + NADH(2-) | mitochondrion | 1.2.1.3 | HGNC:403 or HGNC:404 or HGNC:407 or HGNC:412 or HGNC:877 | -
r0340: ATP:(R)-glycerate 3-phosphotransferase Glycine, serine and threonine metabolism EC:2.7.1.31 | ATP(4-) + D-glycerate → 3-phosphonato-D-glycerate(3-) + ADP(3-) + H+ | mitochondrion | 2.7.1.31 | HGNC:24247 | -
r0384: 2-oxoglutarate:[dihydrolipoyllysine-residue succinyltransferase]-lipoyllysine 2-oxidoreductase (decarboxylating, acceptor-succinylating) EC:1.2.4.2 | 2-oxoglutarate(2-) + H+ + lipoamide → S(8)-succinyldihydrolipoamide + CO2 | mitochondrion | 1.2.4.2 | HGNC:8124 | -
r0390: Isomaltose 6-alpha-D-glucanohydrolase Starch and sucrose metabolism EC:3.2.1.10 | isomaltose + H2O ⇌ 2 D-glucopyranose | extracellular space | 3.2.1.10 | HGNC:10856 | -
r0408: ATP:Sedoheptulose 7-phosphate 1-phosphotransferase EC:2.7.1.11 | ATP(4-) + sedoheptulose 7-phosphate(2-) ⇌ sedoheptulose 1,7-bisphosphate(4-) + ADP(3-) + H+ | cytoplasm | - | HGNC:8876 or HGNC:8877 or HGNC:8878 | -
r0407: Sedoheptulose 1,7-bisphosphate D-glyceraldehyde-3-phosphate-lyase Carbon fixation EC:4.1.2.13 | sedoheptulose 1,7-bisphosphate(4-) ⇌ glycerone phosphate(2-) + D-erythrose 4-phosphate(2-) | cytoplasm | - | HGNC:414 or HGNC:417 or HGNC:418 | -
r0409: UTP:Sedoheptulose 7-phosphate 1-phosphotransferase EC:2.7.1.11 | sedoheptulose 7-phosphate(2-) + UTP(4-) ⇌ sedoheptulose 1,7-bisphosphate(4-) + H+ + UDP(3-) | cytoplasm | - | - | -
r0424: Isocitrate:NADP+ oxidoreductase (decarboxylating) Citrate cycle (TCA cycle) EC:1.1.1.42 | isocitrate(3-) + NADP(3-) → oxalatosuccinate(3-) + H+ + NADPH(4-) | peroxisome | 1.1.1.42 | HGNC:5382 | -
r0084: Oxalosuccinate:NADP+ oxidoreductase (decarboxylating) Citrate cycle (TCA cycle) EC:1.1.1.42 | oxalatosuccinate(3-) + H+ → 2-oxoglutarate(2-) + CO2 | peroxisome | 1.1.1.42 | HGNC:5382 | -
r0426: isocitrate hydro-lyase Citrate cycle (TCA cycle) / Glyoxylate and dicarboxylate metabolism EC:4.2.1.3 | isocitrate(3-) ⇌ cis-aconitate(3-) + H2O | mitochondrion | - | HGNC:117 or HGNC:118 | -
r0531: dUTP:cytidine 5-phosphotransferase Pyrimidine metabolism EC:2.7.1.48 | cytidine + dUTP ⇌ CMP(2-) + dUDP(3-) + H+ | cytoplasm | - | - | -
r1156: dUTP:uridine 5-phosphotransferase Pyrimidine metabolism EC:2.7.1.48 | dUTP + uridine ⇌ dUDP(3-) + H+ + UMP(2-) | cytoplasm | - | HGNC:12562 or HGNC:14859 or HGNC:15938 | -
r0539: Cysteamine:oxygen oxidoreductase Taurine and hypotaurine metabolism EC:1.13.11.19 | cysteaminium + dioxygen ⇌ H+ + hypotaurine | cytoplasm | - | HGNC:23506 | -
r0627: Galactosylglycerol galactohydrolase Galactose metabolism EC:3.2.1.22 EC:3.2.1.23 | 3-O-beta-D-galactosyl-sn-glycerol + H2O ⇌ D-galactose + glycerol | extracellular space | 3.2.1.22 | HGNC:4296 | -
r0660: (S)-3-Hydroxydodecanoyl-CoA hydro-lyase Fatty acid elongation in mitochondria / Fatty acid metabolism EC:4.2.1.17 | (S)-3-hydroxylauroyl-CoA(4-) ⇌ trans-dodec-2-enoyl-CoA(4-) + H2O | mitochondrion | - | (HGNC:4801 and HGNC:4803) or HGNC:3151 | -
r0678: Acyl-[acyl-carrier-protein]:malonyl-[acyl-carrier-protein] C-acyltransferase (decarboxylating) Fatty acid biosynthesis EC:2.3.1.85 | acetyl-[acyl-carrier protein] + carboxyacetyl-[acyl-carrier protein] ⇌ acyl-carrier protein + Acetoacetyl-ACP + CO2 | cytoplasm | - | HGNC:3594 | -
r0760: butyryl-[acyl-carrier protein]:malonyl-[acyl-carrier-protein] C-acyltransferase (decarboxylating) Fatty acid biosynthesis EC:2.3.1.85 | Butyryl-[acp] + carboxyacetyl-[acyl-carrier protein] ⇌ acyl-carrier protein + 3-Oxohexanoyl-ACP + CO2 | cytoplasm | - | HGNC:3594 | -
r0764: hexanoyl-[acyl-carrier protein]:malonyl-[acyl-carrier-protein] C-acyltransferase (decarboxylating) Fatty acid biosynthesis EC:2.3.1.85 | Hexanoyl-[acp] + carboxyacetyl-[acyl-carrier protein] ⇌ acyl-carrier protein + 3-Oxooctanoyl-ACP + CO2 | cytoplasm | - | HGNC:3594 | -
r0766: Octanoyl-[acyl-carrier protein]:malonyl-[acyl-carrier-protein] C-acyltransferase (decarboxylating) Fatty acid biosynthesis EC:2.3.1.85 | octanoyl-[acyl-carrier protein] + carboxyacetyl-[acyl-carrier protein] ⇌ acyl-carrier protein + 3-Oxodecanoyl-ACP + CO2 | cytoplasm | - | HGNC:3594 | -
r0768: Decanoyl-[acyl-carrier protein]:malonyl-[acyl-carrier-protein] C-acyltransferase (decarboxylating) Fatty acid biosynthesis EC:2.3.1.85 | decanoyl-[acyl-carrier protein] + carboxyacetyl-[acyl-carrier protein] ⇌ acyl-carrier protein + 3-Oxododecanoyl-ACP + CO2 | cytoplasm | - | HGNC:3594 | -
r0769: (3R)-3-Hydroxydodecanoyl-[acyl-carrier-protein]:NADP+ oxidoreductase Fatty acid biosynthesis EC:2.3.1.85 | D-3-Hydroxydodecanoyl-ACP + NADP(3-) ⇌ 3-Oxododecanoyl-ACP + H+ + NADPH(4-) | cytoplasm | - | HGNC:3594 | -
r0055: 2-Oxopropanal:NADP+ oxidoreductase Pyruvate metabolism EC:1.2.1.49 | H2O + methylglyoxal + NADP(3-) ⇌ 2 H+ + NADPH(4-) + pyruvate | cytoplasm | - | - | -
r0422: Isocitrate:NADP+ oxidoreductase (decarboxylating) Citrate cycle (TCA cycle) EC:1.1.1.42 | isocitrate(3-) + NADP(3-) ⇌ oxalatosuccinate(3-) + H+ + NADPH(4-) | cytoplasm | 1.1.1.42 | HGNC:5382 | -
r0082: Oxalosuccinate:NADP+ oxidoreductase (decarboxylating) Citrate cycle (TCA cycle) EC:1.1.1.42 | oxalatosuccinate(3-) + H+ → 2-oxoglutarate(2-) + CO2 | cytoplasm | 1.1.1.42 | HGNC:5382 | -
r0682: Butyryl-[acyl-carrier protein]:malonyl-CoA C-acyltransferase(decarboxylating, oxoacyl- and enoyl-reducing and thioester-hydrolysing) Fatty acid biosynthesis EC:2.1.3.85 | Butyryl-[acp] + NADP(3-) ⇌ But-2-enoyl-ACP + H+ + NADPH(4-) | cytoplasm | - | HGNC:3594 | -
r0681: (3R)-3-Hydroxybutanoyl-[acyl-carrier-protein] hydro-lyase Fatty acid biosynthesis EC:2.3.1.85 | (R)-3-Hydroxybutanoyl-ACP ⇌ But-2-enoyl-ACP + H2O | cytoplasm | - | HGNC:3594 | -
r0691: (3R)-3-Hydroxybutanoyl-[acyl-carrier protein]:NADP+ oxidoreductase Fatty acid biosynthesis EC:2.3.1.85 | (R)-3-Hydroxybutanoyl-ACP + NADP(3-) ⇌ Acetoacetyl-ACP + H+ + NADPH(4-) | cytoplasm | - | HGNC:3594 | -
r0692: (3R)-3-Hydroxydecanoyl-[acyl-carrier-protein]:NADP+ oxidoreductase Fatty acid biosynthesis EC:2.3.1.85 | (R)-3-Hydroxydecanoyl-ACP + NADP(3-) ⇌ 3-Oxodecanoyl-ACP + H+ + NADPH(4-) | cytoplasm | - | HGNC:3594 | -
r0694: (3R)-3-Hydroxyoctanoyl-[acyl-carrier-protein]:NADP+ oxidoreductase Fatty acid biosynthesis EC:2.3.1.85 | (R)-3-Hydroxyoctanoyl-ACP + NADP(3-) ⇌ 3-Oxooctanoyl-ACP + H+ + NADPH(4-) | cytoplasm | - | HGNC:3594 | -
r0712: Dodecanoyl-[acyl-carrier protein]: malonyl-CoA C-acyltransferase(decarboxylating, oxoacyl- and enoyl-reducing and thioester-hydrolysing) Fatty acid biosynthesis EC:2.3.1.85 | Dodecanoyl-[acyl-carrier protein] + NADP(3-) ⇌ (2E)-Dodecenoyl-ACP + H+ + NADPH(4-) | cytoplasm | - | HGNC:3594 | -
r0770: (3R)-3-Hydroxybutanoyl-[acyl-carrier-protein] hydro-lyase Fatty acid biosynthesis EC:2.3.1.85 | D-3-Hydroxydodecanoyl-ACP ⇌ (2E)-Dodecenoyl-ACP + H2O | cytoplasm | - | HGNC:3594 | -
r0761: (3R)-3-Hydroxyhexanoyl-[acyl-carrier-protein]:NADP+ oxidoreductase Fatty acid biosynthesis EC:2.3.1.85 | D-3-Hydroxyhexanoyl-ACP + NADP(3-) ⇌ 3-Oxohexanoyl-ACP + H+ + NADPH(4-) | cytoplasm | - | HGNC:3594 | -
r0763: Hexanoyl-[acyl-carrier protein]:oxoacyl- and enoyl-reducing and thioester-hydrolysing) Fatty acid biosynthesis EC:2.3.1.85 | Hexanoyl-[acp] + NADP(3-) ⇌ (2E)-Hexenoyl-ACP + H+ + NADPH(4-) | cytoplasm | - | HGNC:3594 | -
r0762: (3R)-3-Hydroxybutanoyl-[acyl-carrier-protein] hydro-lyase Fatty acid biosynthesis EC:2.3.1.85 | D-3-Hydroxyhexanoyl-ACP ⇌ (2E)-Hexenoyl-ACP + H2O | cytoplasm | - | HGNC:3594 | -
r0765: Octanoyl-[acyl-carrier protein]:malonyl-CoA C-acyltransferase(decarboxylating, oxoacyl- and enoyl-reducing and thioester-hydrolysing) Fatty acid biosynthesis EC:2.3.1.85 | octanoyl-[acyl-carrier protein] + NADP(3-) ⇌ (2E)-Octenoyl-ACP + H+ + NADPH(4-) | cytoplasm | - | HGNC:3594 | -
r0695: (3R)-3-Hydroxybutanoyl-[acyl-carrier-protein] hydro-lyase; (3R)-3-Hydroxyoctanoyl-[acyl-carrier-protein] hydro-lyase Fatty acid biosynthesis EC:2.3.1.85 | (R)-3-Hydroxyoctanoyl-ACP ⇌ (2E)-Octenoyl-ACP + H2O | cytoplasm | - | HGNC:3594 | -
r0767: Decanoyl-[acyl-carrier protein]:malonyl-CoA C-acyltransferase(decarboxylating, oxoacyl- and enoyl-reducing and thioester-hydrolysing) Fatty acid biosynthesis EC:2.3.1.85 | decanoyl-[acyl-carrier protein] + NADP(3-) ⇌ (2E)-Decenoyl-ACP + H+ + NADPH(4-) | cytoplasm | - | HGNC:3594 | -
r0693: (3R)-3-Hydroxybutanoyl-[acyl-carrier-protein] hydro-lyase Fatty acid biosynthesis EC:2.3.1.85 | (R)-3-Hydroxydecanoyl-ACP ⇌ (2E)-Decenoyl-ACP + H2O | cytoplasm | - | HGNC:3594 | -
r0773: Hexadecanoyl-[acyl-carrier protein:malonyl-CoA C-acyltransferase(decarboxylating, oxoacyl- and enoyl-reducing and thioester-hydrolysing) Fatty acid biosynthesis EC:2.3.1.85 | NADP(3-) + palmitoyl-[acyl-carrier protein] ⇌ H+ + trans-Hexadec-2-enoyl-[acp] + NADPH(4-) | cytoplasm | - | HGNC:3594 | -
RE0383C: RE0383 | L-gulonate + NADP(3-) ⇌ D-glucuronate + H+ + NADPH(4-) | cytoplasm | - | HGNC:380 | -
HMGCOARc: Hydroxymethylglutaryl CoA reductase (ir) in cytosol | 2 H+ + (3S)-3-hydroxy-3-methylglutaryl-CoA + 2 NADPH(4-) → coenzyme A(4-) + (R)-mevalonate + 2 NADP(3-) | cytoplasm | - | HGNC:5006 | -
ALCD2yf: alcohol dehydrogenase (ethanol, NADP), forward reaction | ethanol + NADP(3-) → acetaldehyde + H+ + NADPH(4-) | cytoplasm | - | HGNC:380 | -
r0160: L-Serine:pyruvate aminotransferase Glycine, serine and threonine metabolism EC:2.6.1.51 | pyruvate + L-serine → L-alanine + 3-hydroxypyruvate | cytoplasm | - | HGNC:341 | -
r0707: 2-Amino-4-hydroxy-6-(erythro-1,2,3-trihydroxypropyl) dihydropteridine triphosphate phosphohydrolase (alkaline optimum) Folate biosynthesis EC:3.1.3.1 | 7,8-dihydroneopterin 3'-triphosphate(4-) + 3 H2O ⇌ 7,8-dihydroneopterin + 2 H+ + 3 phosphate | extracellular space | 3.1.3.1 | HGNC:438 | -
r0716: (S)-3-Hydroxyhexadecanoyl-CoA hydro-lyase Fatty acid elongation in mitochondria / Fatty acid metabolism EC:4.2.1.17 | H2O + (E)-hexadec-2-enoyl-CoA(4-) → (S)-3-hydroxypalmitoyl-CoA(4-) | mitochondrion | - | HGNC:3151 and HGNC:3247 and HGNC:4801 | -
r1418: Carbonic acid hydro-lyase Nitrogen metabolism EC:4.2.1.1 | H+ + hydrogencarbonate ⇌ CO2 + H2O | extracellular space | - | HGNC:1368 or HGNC:1371 or HGNC:1372 or HGNC:1373 or HGNC:1375 or HGNC:1380 or HGNC:1381 or HGNC:1382 or HGNC:1383 or HGNC:14914 | -
RE1050E: RE1050 | 2 cyanate + 2 H2O + 6 H+ + 2 hydrogensulfite → 2 cyanosulfurous acid anion + 3 hydrogen peroxide | extracellular space | - | HGNC:6678 | -
RE2514C: RE2514 | hypochlorous acid + H+ + nitrite ⇌ nitryl chloride + H2O | cytoplasm | - | HGNC:12015 or HGNC:16753 | -
RE2514L: RE2514 | hypochlorous acid + H+ + nitrite ⇌ nitryl chloride + H2O | lysosome | - | HGNC:16753 or HGNC:7218 | -
RE2666G: RE2666 | N-acyl-beta-D-galactosylsphingosine + UDP-D-galactose(2-) → Digalactosylceramide + H+ + UDP(3-) | Golgi apparatus | - | HGNC:929 | -
RE2919M: RE2919 | trans,cis-hexadeca-2,9-dienoyl-CoA + H2O ⇌ (S)-3-hydroxypalmitoleoyl-CoA | mitochondrion | - | HGNC:3151 or HGNC:3247 or HGNC:4801 or HGNC:4803 | -
RE2920M: RE2920 | trans,cis-myristo-2,7-dienoyl-CoA + H2O ⇌ cis-(3S)-hydroxytetradec-7-enoyl-CoA | mitochondrion | - | HGNC:3151 or HGNC:3247 or HGNC:4801 or HGNC:4803 | -
RE2921M: RE2921 | trans,cis-dodeca-2,5-dienoyl-CoA + H2O ⇌ 3(S)-3-hydroxydodecen-(5Z)-oyl-CoA | mitochondrion | - | HGNC:3151 or HGNC:3247 or HGNC:4801 or HGNC:4803 | -
RE2995M: RE2995 | 2-trans-cis,cis,cis,cis-4,8,11,14-eicosapentaenoyl-CoA ⇌ trans-3-cis-5,8,11,14-eicosapentaenoyl-CoA | mitochondrion | - | HGNC:14601 or HGNC:2703 or HGNC:3149 or HGNC:3247 | -
RE2995X: RE2995 | 2-trans-cis,cis,cis,cis-4,8,11,14-eicosapentaenoyl-CoA ⇌ trans-3-cis-5,8,11,14-eicosapentaenoyl-CoA | peroxisome | - | HGNC:14601 or HGNC:3149 or HGNC:3247 | -
RE3136C: RE3136 | 5alpha-cholest-8-en-3beta-ol ⇌ 5alpha-cholest-7-en-3beta-ol | cytoplasm | - | HGNC:3133 | -
RE3184M: RE3184 | 4(R),8-dimethyl-nonanoyl-CoA + FAD ⇌ 4(R),8-dimethyl-trans-2-nonenoyl-CoA + FADH2(2-) | mitochondrion | - | HGNC:88 or HGNC:89 or HGNC:91 | -
RE3248M: RE3248 | 3alpha,7alpha,12alpha-trihydroxy-5beta-cholest-24-en-26-oyl-CoA + H2O ⇌ 24(R),25(R)-varanoyl-CoA | mitochondrion | - | HGNC:3151 or HGNC:3247 or HGNC:4801 or HGNC:4803 | -
RE3248X: RE3248 | 3alpha,7alpha,12alpha-trihydroxy-5beta-cholest-24-en-26-oyl-CoA + H2O ⇌ 24(R),25(R)-varanoyl-CoA | peroxisome | - | HGNC:3247 | -
RE3250X: RE3250 | 24(R),25(R)-varanoyl-CoA + NAD(1-) ⇌ 3alpha,7alpha,12alpha-trihydroxy-24-oxo-5beta-cholestan-26-oyl-CoA(4-) + H+ + NADH(2-) | peroxisome | - | HGNC:3247 or HGNC:5213 | -
RE3386M: RE3386 | 8(R)-hydroxy-hexadeca-2E,6E,10Z-trienoate + H2O ⇌ 3(S),8(R)-dihydroxy-6E,10Z-hexadecadienoate | mitochondrion | - | HGNC:3151 or HGNC:3247 or HGNC:4801 or HGNC:4803 | -
RE3390M: RE3390 | 6(R)-hydroxy-tetradeca-2E,8Z-dienoate + H2O ⇌ 3(S),6(R)-dihydroxy-tetradec-8Z-enoate | mitochondrion | - | HGNC:3151 or HGNC:3247 or HGNC:4801 or HGNC:4803 | -
RE3398M: RE3398 | 8(S)-hydroxy-hexadeca-2E,6E,10Z-trienoate + H2O ⇌ 3(S),8(S)-dihydroxy-6E,10Z-hexadecadienoate | mitochondrion | - | HGNC:3151 or HGNC:3247 or HGNC:4801 or HGNC:4803 | -
RE3401M: RE3401 | 6(S)-hydroxy-tetradeca-2E,8Z-dienoate + H2O ⇌ 3(S),6(S)-dihydroxy-tetradec-8Z-enoate | mitochondrion | - | HGNC:3151 or HGNC:3247 or HGNC:4801 or HGNC:4803 | -
RE3582X: RE3582 | CoA-18-COOH-15E-dinor-LTE4 ⇌ 16E-18-oxo-18-CoA-dinor-LTE4 | peroxisome | - | HGNC:14601 or HGNC:3247 | -
RE3587N: RE3587 | prostaglandin H1 ⇌ prostaglandin E1(1-) | nucleus | - | HGNC:16049 | -
FMNALKPle | FMN(3-) + H2O → phosphate + riboflavin | extracellular space | - | HGNC:122 or HGNC:437 | -
GLYC3PFADm: glycerophosphate shuttle for trasnfer of reducing equivalents | FAD + sn-glycerol 3-phosphate(2-) → glycerone phosphate(2-) + FADH2(2-) | mitochondrion | - | - | -
ALCD21_L: alcohol dehydrogenase (L-1,2-propanediol) | (S)-propane-1,2-diol + NAD(1-) → H+ + (S)-lactaldehyde + NADH(2-) | cytoplasm | - | HGNC:16354 or (HGNC:249 and HGNC:250) or (HGNC:249 and HGNC:251) or HGNC:249 or (HGNC:250 and HGNC:251) or HGNC:250 or HGNC:251 or HGNC:252 or HGNC:253 or HGNC:255 or HGNC:256 or HGNC:28697 | -
RE3347C: RE3347 | FAD + H+ + NADH(2-) ⇌ FADH2(2-) + NAD(1-) | cytoplasm | - | - | -
r1164: EC:2.3.1.26 | cholesterol + palmitoyl-CoA(4-) → cholesteryl palmitate + coenzyme A(4-) | endoplasmic reticulum | - | HGNC:11177 or HGNC:11178 | -
r1172: EC:3.1.1.13 | cholesteryl palmitate + H2O → cholesterol + H+ + palmitate | endoplasmic reticulum | - | HGNC:1848 or HGNC:6617 | -
r1167: EC:2.3.1.26 | cholesterol + oleoyl-CoA(4-) → cholesteryl oleate + coenzyme A(4-) | endoplasmic reticulum | - | HGNC:11177 or HGNC:11178 | -
r1177: EC:3.1.1.13 | cholesteryl oleate + H2O → cholesterol + H+ + oleate | endoplasmic reticulum | - | HGNC:1848 or HGNC:6617 | -
r1171: EC:2.3.1.26 | arachidonoyl-CoA(4-) + cholesterol → Cholesterol-ester-arach + coenzyme A(4-) | endoplasmic reticulum | - | HGNC:11177 or HGNC:11178 | -
r1183: EC:3.1.1.13 | Cholesterol-ester-arach + H2O → arachidonate + cholesterol + H+ | endoplasmic reticulum | - | HGNC:1848 or HGNC:6617 | -

Genes: HGNC:85, HGNC:24436, HGNC:16354, HGNC:249, HGNC:250, HGNC:251, HGNC:252, HGNC:253, HGNC:255, HGNC:256, HGNC:28697, HGNC:380, HGNC:4795, HGNC:4057, HGNC:1377, HGNC:1378, HGNC:5008, HGNC:11573, HGNC:4433, HGNC:4623, HGNC:5382, HGNC:4250, HGNC:4251, HGNC:4260, HGNC:26891, HGNC:4259, HGNC:16437, HGNC:18596, HGNC:33426, HGNC:341, HGNC:408, HGNC:381, HGNC:24247, HGNC:8124, HGNC:10856, HGNC:403, HGNC:404, HGNC:407, HGNC:412, HGNC:877, HGNC:414, HGNC:417, HGNC:418, HGNC:8876, HGNC:8877, HGNC:8878, HGNC:117, HGNC:118, HGNC:23506, HGNC:2911, HGNC:4296, HGNC:83, HGNC:4801, HGNC:4803, HGNC:3151, HGNC:3594, HGNC:438, HGNC:3247, HGNC:4799, HGNC:2649, HGNC:5215, HGNC:12562, HGNC:14859, HGNC:15938, HGNC:11177, HGNC:11178, HGNC:1848, HGNC:6617, HGNC:1368, HGNC:1371, HGNC:1372, HGNC:1373, HGNC:1375, HGNC:1380, HGNC:1381, HGNC:1382, HGNC:1383, HGNC:14914, HGNC:6678, HGNC:12015, HGNC:16753, HGNC:7218, HGNC:929, HGNC:14601, HGNC:2703, HGNC:3149, HGNC:3133, HGNC:88, HGNC:89, HGNC:91, HGNC:5213, HGNC:16049, HGNC:122, HGNC:437, HGNC:5006, HGNC:2330